Organism: Homo sapiens
Category: Metabolic

Description
A triglyceride (TG, triacylglycerol, TAG, or triacylglyceride) is an ester derived from glycerol and three fatty acids. Triglycerides are the main constituents of body fat in humans and other animals, as well as vegetable fat. They are also present in the blood to enable the bidirectional transference of adipose fat and blood glucose from the liver, and are a major component of human skin oils. (Wikipedia) De novo biosynthesis of triglycerides is also known as the phosphatidic acid pathway, and it is mainly associated with the liver and adipose tissue. All membrane-localized enzymes are coloured dark green in the image. First, dihydroxyacetone phosphate (or glycerone phosphate) from glycolysis is used by the cytosolic enzyme glycerol-3-phosphate dehydrogenase [NAD(+)] to synthesize sn-glycerol 3-phosphate. Second, the mitochondrial outer membrane enzyme glycerol-3-phosphate acyltransferase esterifies an acyl-group to the sn-1 position of sn-glycerol 3-phosphate to form 1-acyl-sn-glycerol 3-phosphate (lysophosphatidic acid or LPA). The next three steps are localized to the endoplasmic reticulum membrane. The enzyme 1-acyl-sn-glycerol-3-phosphate acyltransferase converts LPA into phosphatidic acid (1,2-diacyl-sn-glycerol 3-phosphate) by esterifying an acyl-group to the sn-2 position of the glycerol backbone. Next, magnesium-dependent phosphatidate phosphatase catalyzes the conversion of phosphatidic acid into diacylglycerol. Last, the enzyme diacylglycerol O-acyltransferase synthesizes triacylglycerol from diacylglycerol and a fatty acyl-CoA.

Reactions
1. NADH + Dihydroxyacetone phosphate + Hydrogen Ion => NAD + Glycerol 3-phosphate; enzyme: Glycerol-3-phosphate dehydrogenase [NAD(+)], cytoplasmic (GPD1)
2. Anteisoheneicosanoyl-CoA + Glycerol 3-phosphate => Coenzyme A + LPA(a-21:0/0:0); enzyme: Glycerol-3-phosphate acyltransferase 1, mitochondrial (GPAM)
3. Heneicosanoyl-CoA + LPA(a-21:0/0:0) => Coenzyme A + PA(a-21:0/21:0); enzyme: 1-acyl-sn-glycerol-3-phosphate acyltransferase alpha (AGPAT1)
4. PA(a-21:0/21:0) + Water => DG(a-21:0/21:0/0:0) + Phosphate; enzyme: Phosphatidate phosphatase LPIN1 (LPIN1)
5. Isodocosanoyl-CoA + DG(a-21:0/21:0/0:0) => Coenzyme A + TG(a-21:0/21:0/i-22:0); enzyme: Diacylglycerol O-acyltransferase 1 (DGAT1)

Linked pathways
Glycolysis via Dihydroxyacetone phosphate

Proteins
Glycerol-3-phosphate acyltransferase 1, mitochondrial (GPAM, Q9HCL2); Glycerol-3-phosphate dehydrogenase [NAD(+)], cytoplasmic (GPD1, P21695); 1-acyl-sn-glycerol-3-phosphate acyltransferase alpha (AGPAT1, Q99943); Diacylglycerol O-acyltransferase 1 (DGAT1, O75907); Phosphatidate phosphatase LPIN1 (LPIN1, Q14693)

Metabolites
Anteisoheneicosanoyl-CoA; Coenzyme A; DG(a-21:0/21:0/0:0); Dihydroxyacetone phosphate; Glycerol 3-phosphate; Heneicosanoyl-CoA; Hydrogen Ion; Isodocosanoyl-CoA; LPA(a-21:0/0:0); NAD; NADH; PA(a-21:0/21:0); Phosphate; TG(a-21:0/21:0/i-22:0); Water

References
PMID 18238778, PMID 21873652, PMID 16214399, PMID 8944226, PMID 24549054, PMID 7772607, PMID 14702039, PMID 17974005

Pathway: De Novo Triacylglycerol Biosynthesis TG(a-21:0/21:0/i-22:0) (SMP0038182, PW039086)